Glycolysis / Gluconeogenesis - Sphingopyxis sp. MG
KEGG pathway spho00010
Organism: Sphingopyxis sp. MG (Prokaryotes > Bacteria > Alphaproteobacteria > Sphingopyxis)
Derived from the reference map by orthology, which does not show that the pathway is active here.
Class: Metabolism > Carbohydrate metabolism

[Gluconeogenesis, oxaloacetate => fructose-6P (module M00003, complete in this genome)]
(1) Oxaloacetate => Phosphoenolpyruvate. ATP + Oxaloacetate <=> ADP + Phosphoenolpyruvate + CO2 (R00341, EC 4.1.1.49). Catalysed by phosphoenolpyruvate carboxykinase (ATP): C3E99_14405.
(2) Phosphoenolpyruvate <=> 2-Phospho-D-glycerate. 2-Phospho-D-glycerate <=> Phosphoenolpyruvate + H2O (R00658, EC 4.2.1.11). Catalysed by enolase 1/2/3: C3E99_06720, C3E99_18615.
(3) 2-Phospho-D-glycerate <=> 3-Phospho-D-glycerate (R01518, EC 5.4.2.11). Catalysed by 2,3-bisphosphoglycerate-dependent phosphoglycerate mutase: C3E99_17895.
(4) 3-Phospho-D-glycerate <=> 3-Phospho-D-glyceroyl phosphate. ATP + 3-Phospho-D-glycerate <=> ADP + 3-Phospho-D-glyceroyl phosphate (R01512, EC 2.7.2.3). Catalysed by phosphoglycerate kinase: pgk (C3E99_08160).
(5) 3-Phospho-D-glyceroyl phosphate <=> D-Glyceraldehyde 3-phosphate. D-Glyceraldehyde 3-phosphate + Orthophosphate + NAD+ <=> 3-Phospho-D-glyceroyl phosphate + NADH + H+ (R01061, EC 1.2.1.12). Catalysed by glyceraldehyde 3-phosphate dehydrogenase (phosphorylating): gap (C3E99_08165).
(6) D-Glyceraldehyde 3-phosphate <=> Glycerone phosphate (R01015, EC 5.3.1.1). Catalysed by triosephosphate isomerase (TIM): C3E99_09295.
(7) Glycerone phosphate + D-Glyceraldehyde 3-phosphate <=> D-Fructose 1,6-bisphosphate. D-Fructose 1,6-bisphosphate <=> Glycerone phosphate + D-Glyceraldehyde 3-phosphate (R01068, EC 4.1.2.13). Catalysed by fructose-bisphosphate aldolase, class I: C3E99_08155.
(8) D-Fructose 1,6-bisphosphate => D-Fructose 6-phosphate. D-Fructose 1,6-bisphosphate + H2O <=> D-Fructose 6-phosphate + Orthophosphate (R00762, EC 3.1.3.11). Catalysed by fructose-1,6-bisphosphatase II / sedoheptulose-1,7-bisphosphatase: glpX (C3E99_16410).

[Pyruvate oxidation, pyruvate => acetyl-CoA (module M00307, complete in this genome)]
(1) Pyruvate + Thiamin diphosphate => 2-(alpha-Hydroxyethyl)thiamine diphosphate. Pyruvate + Thiamin diphosphate <=> 2-(alpha-Hydroxyethyl)thiamine diphosphate + CO2 (R00014, EC 1.2.4.1). Catalysed by pyruvate dehydrogenase E1 component subunit alpha: pdhA (C3E99_06735); pyruvate dehydrogenase E1 component subunit beta: C3E99_06740.
(2) 2-(alpha-Hydroxyethyl)thiamine diphosphate + Enzyme N6-(lipoyl)lysine <=> [Dihydrolipoyllysine-residue acetyltransferase] S-acetyldihydrolipoyllysine + Thiamin diphosphate (R03270, EC 1.2.4.1). Catalysed by pyruvate dehydrogenase E1 component subunit alpha: pdhA; pyruvate dehydrogenase E1 component subunit beta: C3E99_06740.
(3) [Dihydrolipoyllysine-residue acetyltransferase] S-acetyldihydrolipoyllysine <=> Acetyl-CoA + Enzyme N6-(dihydrolipoyl)lysine. Acetyl-CoA + Enzyme N6-(dihydrolipoyl)lysine <=> CoA + [Dihydrolipoyllysine-residue acetyltransferase] S-acetyldihydrolipoyllysine (R02569, EC 2.3.1.12). Catalysed by pyruvate dehydrogenase E2 component (dihydrolipoyllysine-residue acetyltransferase): C3E99_05610, C3E99_08965.
Alternative to steps 1-3: Pyruvate => Acetyl-CoA. Pyruvate + CoA + NAD+ <=> Acetyl-CoA + CO2 + NADH + H+ (R00209, EC 1.2.1.104). Catalysed by pyruvate dehydrogenase E1 component subunit alpha: pdhA; pyruvate dehydrogenase E1 component subunit beta: C3E99_06740; dihydrolipoyl dehydrogenase: lpdA (C3E99_01065), lpdA (C3E99_08960); pyruvate dehydrogenase E2 component (dihydrolipoyllysine-residue acetyltransferase): C3E99_05610, C3E99_08965. Alternatively: 2 Reduced ferredoxin + Acetyl-CoA + CO2 + 2 H+ <=> 2 Oxidized ferredoxin + Pyruvate + CoA (R01196, EC 1.2.7.11). Catalysed by 2-oxoglutarate/2-oxoacid ferredoxin oxidoreductase subunit alpha: C3E99_07310; 2-oxoglutarate/2-oxoacid ferredoxin oxidoreductase subunit beta: C3E99_07315.
(4) Enzyme N6-(dihydrolipoyl)lysine <=> Enzyme N6-(lipoyl)lysine. Enzyme N6-(dihydrolipoyl)lysine + NAD+ <=> Enzyme N6-(lipoyl)lysine + NADH + H+ (R07618, EC 1.8.1.4). Catalysed by dihydrolipoyl dehydrogenase: lpdA.

[Glycolysis (Embden-Meyerhof pathway), glucose => pyruvate (module M00001, partly present)]
(1) alpha-D-Glucose => alpha-D-Glucose 6-phosphate. ATP + alpha-D-Glucose <=> ADP + alpha-D-Glucose 6-phosphate (R01786, EC 2.7.1.2). Catalysed by glucokinase: C3E99_09585.
(2) alpha-D-Glucose 6-phosphate <=> D-Fructose 6-phosphate (R13199, EC 5.3.1.9). Catalysed by glucose-6-phosphate isomerase: C3E99_09055.
(3) D-Fructose 6-phosphate => D-Fructose 1,6-bisphosphate. Reaction R00756 or R05805. No gene is listed for this step.
(4) D-Fructose 1,6-bisphosphate <=> Glycerone phosphate + D-Glyceraldehyde 3-phosphate. Reaction R01068 (C3E99_08155), as in step 7 of module M00003.
(5) Glycerone phosphate <=> D-Glyceraldehyde 3-phosphate. Reaction R01015 (C3E99_09295), as in step 6 of module M00003.
(6) D-Glyceraldehyde 3-phosphate <=> 3-Phospho-D-glyceroyl phosphate. Reaction R01061 (gap), as in step 5 of module M00003.
(7) 3-Phospho-D-glyceroyl phosphate <=> 3-Phospho-D-glycerate. Reaction R01512 (pgk), as in step 4 of module M00003.
(8) 3-Phospho-D-glycerate <=> 2-Phospho-D-glycerate. Reaction R01518 (C3E99_17895), as in step 3 of module M00003.
(9) 2-Phospho-D-glycerate <=> Phosphoenolpyruvate. Reaction R00658 (C3E99_06720, C3E99_18615), as in step 2 of module M00003.
(10) Phosphoenolpyruvate => Pyruvate. ATP + Pyruvate <=> ADP + Phosphoenolpyruvate (R00200, EC 2.7.1.40). Catalysed by pyruvate kinase: pyk (C3E99_02620).

[Further reactions]
beta-D-Glucose => beta-D-Glucose 6-phosphate. ATP + beta-D-Glucose <=> ADP + beta-D-Glucose 6-phosphate (R01600, EC 2.7.1.2). Catalysed by glucokinase: C3E99_09585.
alpha-D-Glucose 6-phosphate <=> beta-D-Glucose 6-phosphate (R02739, EC 5.3.1.9). Catalysed by glucose-6-phosphate isomerase: C3E99_09055.
alpha-D-Glucose 6-phosphate <=> beta-D-Fructose 6-phosphate (R02740, EC 5.3.1.9). Catalysed by glucose-6-phosphate isomerase: C3E99_09055.
Pyruvate <=> Phosphoenolpyruvate. ATP + Pyruvate + Orthophosphate <=> AMP + Phosphoenolpyruvate + Diphosphate (R00206, EC 2.7.9.1). Catalysed by pyruvate, orthophosphate dikinase: C3E99_09620.
Acetate => Acetyl-CoA. ATP + Acetate + CoA <=> AMP + Diphosphate + Acetyl-CoA (R00235, EC 6.2.1.1). Catalysed by acetyl-CoA synthetase: acs (C3E99_13605).
Acetaldehyde <=> Acetate. Acetaldehyde + NAD+ + H2O <=> Acetate + NADH + H+ (R00710, EC 1.2.1.3). Catalysed by aldehyde dehydrogenase (NAD+): C3E99_01645, C3E99_05390, C3E99_12100.
Ethanol <=> Acetaldehyde. Ethanol + NAD+ <=> Acetaldehyde + NADH + H+ (R00754, EC 1.1.1.1). Catalysed by S-(hydroxymethyl)glutathione dehydrogenase / alcohol dehydrogenase: C3E99_02075, C3E99_12405, C3E99_16745; alcohol dehydrogenase, propanol-preferring: C3E99_19325.
D-Glucose 1-phosphate <=> alpha-D-Glucose 6-phosphate (R00959, EC 5.4.2.2). Catalysed by phosphoglucomutase: C3E99_17495.

[Modules complete in this genome]
Glycolysis, core module involving three-carbon compounds (M00002)
Gluconeogenesis, oxaloacetate => fructose-6P (M00003)
Pyruvate oxidation, pyruvate => acetyl-CoA (M00307)
